KBase model GCF_000018325.1: Phenylalanine metabolism
Organism: Alkaliphilus oremlandii OhILAs
3 reactions and 6 genes.
The model file names no subsystems; reactions are grouped by the subsystem or pathway that their identifiers have in BiGG, VMH, KEGG or MetaCyc, so a group may be only a fragment of its pathway.

1. 2-phenylacetamide amidohydrolase (rxn01843_c0), EC 3.5.1.4
   H2O + H+ + 2-Phenylacetamide <-> NH3 + PACT  (cytosol)
   Genes: CLOS_RS05200 and CLOS_RS04520

2. acetaldehyde:NAD+ oxidoreductase (CoA-acetylating) (rxn00171_c0), EC 1.2.1.10
   NAD + CoA + Acetaldehyde <-> NADH + Acetyl-CoA + H+  (cytosol)
   Genes: CLOS_RS04145 and CLOS_RS12400 and CLOS_RS12460

3. L-Phenylalanine:2-oxoglutarate aminotransferase (rxn00493_c0), EC 2.6.1.1, 2.6.1.5, 2.6.1.57
   2-Oxoglutarate + L-Phenylalanine <-> L-Glutamate + Phenylpyruvate  (cytosol)
   Genes: CLOS_RS00155